Propanoate metabolism in Thermoproteus uzoniensis (strain 768-20)
Subsystem of Path2Models BMID000000140324, a genome-scale metabolic model of Thermoproteus uzoniensis (strain 768-20). It holds 9 reactions and 25 genes.
The model assigns no subsystems; reactions are grouped by the KEGG pathway of their KEGG reaction, so a group may be only a fragment of its pathway. Arrows are two-way because the pipeline did not curate directions.

reaction | equation | compartment | EC | gene rule | PMID
MNXR341_i: Acetyl-CoA:acetyl-CoA C-acetyltransferase | CoA + acetoacetyl-CoA(4-) ⇌ 2 acetyl-CoA(4-) | intracellular | 2.3.1.16, 2.3.1.9 | TUZN_RS00965 [TUZN_0209] or TUZN_RS00970 [TUZN_0210] or TUZN_RS01915 [TUZN_0403] or TUZN_RS03300 [TUZN_0689] or TUZN_RS03335 [TUZN_0696] or TUZN_RS04515 [TUZN_0941] or TUZN_RS05650 [TUZN_1175] | -
MNXR32735_i: beta-alanine:2-oxoglutarate aminotransferase | 3-oxopropanoate + L-glutamate ⇌ beta-alanine zwitterion + 2-oxoglutarate | intracellular | 2.6.1.19, 2.6.1.55 | TUZN_RS02675 [TUZN_0558] | -
MNXR738_i: L-Alanine:3-oxopropanoate aminotransferase | 3-oxopropanoate + L-alanine zwitterion ⇌ beta-alanine zwitterion + pyruvate | intracellular | 2.6.1.18 | TUZN_RS02675 [TUZN_0558] | -
MNXR3440_i: 2-Hydroxybutane-1,2,3-tricarboxylate hydro-lyase | (2R,3S)-2-methylcitrate ⇌ (Z)-but-2-ene-1,2,3-tricarboxylate + H2O | intracellular | 4.2.1.79 | TUZN_RS09925 [TUZN_2040] | -
MNXR5630_i: Propionyladenylate:CoA propionyltransferase | H(+) + AMP + propionyl-CoA(4-) ⇌ CoA + propanoyl-AMP(1-) | intracellular | 6.2.1.1, 6.2.1.17 | TUZN_RS00960 [TUZN_0208] or acs [TUZN_1743] or TUZN_RS10430 [TUZN_2145] | -
MNXR5887_i: ATP:propanoate adenylyltransferase | H(+) + ATP + propionate ⇌ diphosphate(3-) + propanoyl-AMP(1-) | intracellular | 2.8.3.1, 6.2.1.1, 6.2.1.17 | TUZN_RS00960 [TUZN_0208] or acs [TUZN_1743] or TUZN_RS10430 [TUZN_2145] | -
MNXR6978_i: 2-oxobutanoate:ferredoxin 2-oxidoreductase (CoA-propanoylating) | 2 H(+) + CO(2) + 2 reduced ferredoxin + propionyl-CoA(4-) ⇌ CoA + 2-oxobutanoate + 2 oxidized ferredoxin | intracellular | 1.2.7.1, 1.2.7.2 | TUZN_RS04750 [TUZN_0992] or TUZN_RS04755 [TUZN_0993] or TUZN_RS04760 [TUZN_0994] or TUZN_RS06980 [TUZN_1448] or TUZN_RS06985 [TUZN_1449] or TUZN_RS06990 [TUZN_1450] or porB [TUZN_1451] or TUZN_RS08320 [TUZN_1720] or TUZN_RS08325 [TUZN_1721] or TUZN_RS08330 [TUZN_1722] or TUZN_RS08335 [TUZN_1723] | -
MNXR4958_i: Succinate:CoA ligase (ADP-forming) | ADP + phosphate + succinyl-CoA(5-) ⇌ CoA + succinate(2-) + ATP | intracellular | 6.2.1.4, 6.2.1.5 | sucC [TUZN_0535] or sucD [TUZN_0536] | -
MNXR55927_i: Succinate:CoA ligase (GDP-forming) | H(+) + CoA + succinate(2-) + GTP ⇌ GDP(2-) + phosphate + succinyl-CoA(5-) | intracellular | 6.2.1.4 | sucC [TUZN_0535] or sucD [TUZN_0536] | -